AGORA2 Streptococcus mutans W6: Sphingolipid metabolism
Organism: Streptococcus mutans W6
3 reactions and 1 gene.

- N-Acetyl-D-galactosaminyl-1,4-beta-N-acetylneuraminyl-2,3-alpha-D- galactosyl-1,4-beta-D-glucosylceramide + H2O <-> N-acetylneuraminate + GA2 in the cytosol. N-Acetyl-D-galactosaminyl-(N-acetylneuraminyl)-D-galactosyl-D-glucosylceramide Hydrolase, encoded by SMU78_RS03145.
- beta-D-Galactosyl-1,4-beta-D-glucosylceramide + N-acetylneuraminate <-> alpha-N-acetylneuraminosyl-(2->3)-beta-D-galactosyl-(1->4)-beta-D-glucosylceramide(1-) + H2O in the cytosol. (N-Acetylneuraminyl)-D-galactosyl-D-glucosylceramide hydrolase, encoded by SMU78_RS03145.
- N-acetylneuraminosyl-D-galactosyl-N-acetyl-D-galactosaminyl-(N-acetylneuraminosyl)-D-galactosyl-D-glucosylceramide dianion + H2O -> N-acetylneuraminate + ganglioside GM1 in the cytosol. Sialidase, Cytosol (Neu2), encoded by SMU78_RS03145.